Aliivibrio_sp_A17_bc61_testmultiplegenomes (TheMEMOLab/SalmonMicrobialGenomeAtlas_SMGA): Glycerophospholipid metabolism (part 2 of 2)
Organism: an organism or community that the file does not name
152 reactions and 28 genes.

85. isohexadecanoyl-Phosphatidylglycerophosphate phosphohydrolase
   Water + Phosphatidylglycerophosphate (14-methylpentadecanoyl, iso-C16) => Phosphatidylglycerol (14-methylpentadecanoyl, iso-C16) + hydrogenphosphate  (cytosol)
   Genes: Aliivibrio_sp._A17_bc61__testmultiplegenomes.RAST.CDS.351 or Aliivibrio_sp._A17_bc61__testmultiplegenomes.RAST.CDS.1287

86. isoheptadecanoyl-CDPdiacylglycerolsn-glycerol-3-phosphate 3-phosphatidyltransferase
   CDP-1,2-diisoheptadecanoylglycerol (15-methyl-hexadecanoyl, iso-C17) + Glycerol 3-phosphate => CMP + proton + Phosphatidylglycerophosphate (15-methyl-hexadecanoyl, iso-C17)  (cytosol)
   Genes: Aliivibrio_sp._A17_bc61__testmultiplegenomes.RAST.CDS.1379

87. isoheptadecanoyl-Phosphatidylglycerophosphate phosphohydrolase
   Water + Phosphatidylglycerophosphate (15-methyl-hexadecanoyl, iso-C17) => Phosphatidylglycerol (15-methyl-hexadecanoyl, iso-C17) + hydrogenphosphate  (cytosol)
   Genes: Aliivibrio_sp._A17_bc61__testmultiplegenomes.RAST.CDS.351 or Aliivibrio_sp._A17_bc61__testmultiplegenomes.RAST.CDS.1287

88. Lysophospholipase L1 (2-acylglycerophosphotidate, n-C18:0)
   1-octadecanoyl-sn-glycerol 3-phosphate + Water => Glycerol 3-phosphate + proton + octadecanoate (n-C18:0)  (cytosol)
   Genes: (Aliivibrio_sp._A17_bc61__testmultiplegenomes.RAST.CDS.2832 or Aliivibrio_sp._A17_bc61__testmultiplegenomes.RAST.CDS.2782) or (Aliivibrio_sp._A17_bc61__testmultiplegenomes.RAST.CDS.756 or Aliivibrio_sp._A17_bc61__testmultiplegenomes.RAST.CDS.2232)

89. Phosphatidylserine syntase (n-C18:0), EC 2.7.8.8
   CDP-1,2-dioctadecanoylglycerol + L-serine => CMP + proton + phosphatidylserine (dioctadecanoyl, n-C18:0)  (cytosol)
   Genes: Aliivibrio_sp._A17_bc61__testmultiplegenomes.RAST.CDS.2180

90. Phosphatidylserine decarboxylase (n-C18:0), EC 4.1.1.65
   proton + phosphatidylserine (dioctadecanoyl, n-C18:0) => Carbon dioxide + phosphatidylethanolamine (dioctadecanoyl, n-C18:0)  (cytosol)
   Genes: Aliivibrio_sp._A17_bc61__testmultiplegenomes.RAST.CDS.2087

91. diacylglycerol kinase (n-C18:1)
   1,2-Diacyl-sn-glycerol (dioctadec-11-enoyl, n-C18:1) + ATP => ADP + proton + 1,2-dioctadec-11-enoyl-sn-glycerol 3-phosphate  (cytosol)
   Genes: Aliivibrio_sp._A17_bc61__testmultiplegenomes.RAST.CDS.25

92. Glycerophosphodiester Phosphodiesterase (Glycerophosphocholine), EC 3.1.4.2, 3.1.4.46
   sn-Glycero-3-phosphocholine + Water => Choline + Glycerol 3-phosphate + proton  (cytosol)
   Genes: Aliivibrio_sp._A17_bc61__testmultiplegenomes.RAST.CDS.3047

93. Glycerophosphodiester phosphodiesterase (Glycerophosphoserine), EC 3.1.4.46
   Glycerophosphoserine + Water => Glycerol 3-phosphate + proton + L-serine  (cytosol)
   Genes: Aliivibrio_sp._A17_bc61__testmultiplegenomes.RAST.CDS.3047

94. anteisopentadecanoyl-CDPdiacylglycerol-serine O-phosphatidyltransferase
   CDP-1,2-dianteisopentadecanoylglycerol (12-methyl-tetradecanoyl, anteiso-C15) + L-serine => CMP + proton + Phosphatidylserine (12-methyl-tetradecanoyl, anteiso-C15)  (cytosol)
   Genes: Aliivibrio_sp._A17_bc61__testmultiplegenomes.RAST.CDS.2180

95. anteisopentadecanoyl-phosphatidylserine decarboxylase
   proton + Phosphatidylserine (12-methyl-tetradecanoyl, anteiso-C15) => Carbon dioxide + Phosphatidylethanolamine (12-methyl-tetradecanoyl, anteiso-C15)  (cytosol)
   Genes: Aliivibrio_sp._A17_bc61__testmultiplegenomes.RAST.CDS.2087

96. anteisoheptadecanoyl-CDPdiacylglycerol-serine O-phosphatidyltransferase
   CDP-1,2-dianteisoheptadecanoylglycerol (14-methyl-hexadecanoyl, anteiso-C17) + L-serine => CMP + proton + Phosphatidylserine (14-methyl-hexadecanoyl, anteiso-C17)  (cytosol)
   Genes: Aliivibrio_sp._A17_bc61__testmultiplegenomes.RAST.CDS.2180

97. anteisoheptadecanoyl-phosphatidylserine decarboxylase
   proton + Phosphatidylserine (14-methyl-hexadecanoyl, anteiso-C17) => Carbon dioxide + Phosphatidylethanolamine (14-methyl-hexadecanoyl, anteiso-C17)  (cytosol)
   Genes: Aliivibrio_sp._A17_bc61__testmultiplegenomes.RAST.CDS.2087

98. isotetradecanoyl-CDPdiacylglycerol-serine O-phosphatidyltransferase
   CDP-1,2-diisotetradecanoylglycerol (12-methyl-tridecanoyl, iso-C14) + L-serine => CMP + proton + Phosphatidylserine (12-methyl-tridecanoyl, iso-C14)  (cytosol)
   Genes: Aliivibrio_sp._A17_bc61__testmultiplegenomes.RAST.CDS.2180

99. isotetradecanoyl-phosphatidylserine decarboxylase
   proton + Phosphatidylserine (12-methyl-tridecanoyl, iso-C14) => Carbon dioxide + Phosphatidylethanolamine (12-methyl-tridecanoyl, iso-C14)  (cytosol)
   Genes: Aliivibrio_sp._A17_bc61__testmultiplegenomes.RAST.CDS.2087

100. isopentadecanoyl-CDPdiacylglycerol-serine O-phosphatidyltransferase
   CDP-1,2-diisopentadecanoylglycerol (13-methyl-tetradecanoyl, iso-C15) + L-serine => CMP + proton + Phosphatidylserine (13-methyl-tetradecanoyl, iso-C15)  (cytosol)
   Genes: Aliivibrio_sp._A17_bc61__testmultiplegenomes.RAST.CDS.2180

101. isopentadecanoyl-phosphatidylserine decarboxylase
   proton + Phosphatidylserine (13-methyl-tetradecanoyl, iso-C15) => Carbon dioxide + Phosphatidylethanolamine (13-methyl-tetradecanoyl, iso-C15)  (cytosol)
   Genes: Aliivibrio_sp._A17_bc61__testmultiplegenomes.RAST.CDS.2087

102. isohexadecanoyl-CDPdiacylglycerol-serine O-phosphatidyltransferase
   CDP-1,2-diisohexadecanoylglycerol (14-methyl-pentadecanoyl, iso-C16) + L-serine => CMP + proton + Phosphatidylserine (14-methyl-pentadecanoyl, iso-C16)  (cytosol)
   Genes: Aliivibrio_sp._A17_bc61__testmultiplegenomes.RAST.CDS.2180

103. isohexadecanoyl-phosphatidylserine decarboxylase
   proton + Phosphatidylserine (14-methyl-pentadecanoyl, iso-C16) => Carbon dioxide + Phosphatidylethanolamine (14-methyl-pentadecanoyl, iso-C16)  (cytosol)
   Genes: Aliivibrio_sp._A17_bc61__testmultiplegenomes.RAST.CDS.2087

104. isoheptadecanoyl-CDPdiacylglycerol-serine O-phosphatidyltransferase
   CDP-1,2-diisoheptadecanoylglycerol (15-methyl-hexadecanoyl, iso-C17) + L-serine => CMP + proton + Phosphatidylserine (15-methyl-hexadecanoyl, iso-C17)  (cytosol)
   Genes: Aliivibrio_sp._A17_bc61__testmultiplegenomes.RAST.CDS.2180

105. isoheptadecanoyl-phosphatidylserine decarboxylase
   proton + Phosphatidylserine (15-methyl-hexadecanoyl, iso-C17) => Carbon dioxide + Phosphatidylethanolamine (15-methyl-hexadecanoyl, iso-C17)  (cytosol)
   Genes: Aliivibrio_sp._A17_bc61__testmultiplegenomes.RAST.CDS.2087

106. anteisoheptadecanoyl-Diacylglycerol kinase
   1,2-Dianteisoheptadecanoyl-sn-glycerol + ATP => ADP + proton + 1,2-dianteisoheptadecanoyl-sn-glycerol 3-phosphate (14-methyl-hexadecanoyl, anteiso-C17)  (cytosol)
   Genes: Aliivibrio_sp._A17_bc61__testmultiplegenomes.RAST.CDS.25

107. anteisoheptadecanoyl-phosphatidate cytidylyltransferase
   CTP + proton + 1,2-dianteisoheptadecanoyl-sn-glycerol 3-phosphate (14-methyl-hexadecanoyl, anteiso-C17) => CDP-1,2-dianteisoheptadecanoylglycerol (14-methyl-hexadecanoyl, anteiso-C17) + Diphosphate  (cytosol)
   Genes: Aliivibrio_sp._A17_bc61__testmultiplegenomes.RAST.CDS.1734

108. anteisopentadecanoyl-Diacylglycerol kinase
   1,2-Dianteisopentadecanoyl-sn-glycerol + ATP => ADP + proton + 1,2-dianteisopentadecanoyl-sn-glycerol 3-phosphate (12-methyl-tetradecanoyl, anteiso-C15)  (cytosol)
   Genes: Aliivibrio_sp._A17_bc61__testmultiplegenomes.RAST.CDS.25

109. anteisopentadecanoyl-phosphatidate cytidylyltransferase
   CTP + proton + 1,2-dianteisopentadecanoyl-sn-glycerol 3-phosphate (12-methyl-tetradecanoyl, anteiso-C15) => CDP-1,2-dianteisopentadecanoylglycerol (12-methyl-tetradecanoyl, anteiso-C15) + Diphosphate  (cytosol)
   Genes: Aliivibrio_sp._A17_bc61__testmultiplegenomes.RAST.CDS.1734

110. isoheptadecanoyl-Diacylglycerol kinase
   1,2-Diisoheptadecanoyl-sn-glycerol + ATP => ADP + proton + 1,2-diisoheptadecanoyl-sn-glycerol 3-phosphate (15-methyl-hexadecanoyl, iso-C17)  (cytosol)
   Genes: Aliivibrio_sp._A17_bc61__testmultiplegenomes.RAST.CDS.25

111. isoheptadecanoyl-phosphatidate cytidylyltransferase
   CTP + proton + 1,2-diisoheptadecanoyl-sn-glycerol 3-phosphate (15-methyl-hexadecanoyl, iso-C17) => CDP-1,2-diisoheptadecanoylglycerol (15-methyl-hexadecanoyl, iso-C17) + Diphosphate  (cytosol)
   Genes: Aliivibrio_sp._A17_bc61__testmultiplegenomes.RAST.CDS.1734

112. isohexadecanoyl-Diacylglycerol kinase
   1,2-Diisohexadecanoyl-sn-glycerol + ATP => ADP + proton + 1,2-diisohexadecanoyl-sn-glycerol 3-phosphate (14-methyl-pentadecanoyl, iso-C16)  (cytosol)
   Genes: Aliivibrio_sp._A17_bc61__testmultiplegenomes.RAST.CDS.25

113. isohexadecanoyl-phosphatidate cytidylyltransferase
   CTP + proton + 1,2-diisohexadecanoyl-sn-glycerol 3-phosphate (14-methyl-pentadecanoyl, iso-C16) => CDP-1,2-diisohexadecanoylglycerol (14-methyl-pentadecanoyl, iso-C16) + Diphosphate  (cytosol)
   Genes: Aliivibrio_sp._A17_bc61__testmultiplegenomes.RAST.CDS.1734

114. isopentadecanoyl-Diacylglycerol kinase
   1,2-Diisopentadecanoyl-sn-glycerol + ATP => ADP + proton + 1,2-diisopentadecanoyl-sn-glycerol 3-phosphate (13-methyl-tetradecanoyl, iso-C15)  (cytosol)
   Genes: Aliivibrio_sp._A17_bc61__testmultiplegenomes.RAST.CDS.25

115. isopentadecanoyl-phosphatidate cytidylyltransferase
   CTP + proton + 1,2-diisopentadecanoyl-sn-glycerol 3-phosphate (13-methyl-tetradecanoyl, iso-C15) => CDP-1,2-diisopentadecanoylglycerol (13-methyl-tetradecanoyl, iso-C15) + Diphosphate  (cytosol)
   Genes: Aliivibrio_sp._A17_bc61__testmultiplegenomes.RAST.CDS.1734

116. isotetradecanoyl-Diacylglycerol kinase
   1,2-Diisotetradecanoyl-sn-glycerol + ATP => ADP + proton + 1,2-diisotetradecanoyl-sn-glycerol 3-phosphate (12-methyl-tridecanoyl, iso-C14)  (cytosol)
   Genes: Aliivibrio_sp._A17_bc61__testmultiplegenomes.RAST.CDS.25

117. isotetradecanoyl-phosphatidate cytidylyltransferase
   CTP + proton + 1,2-diisotetradecanoyl-sn-glycerol 3-phosphate (12-methyl-tridecanoyl, iso-C14) => CDP-1,2-diisotetradecanoylglycerol (12-methyl-tridecanoyl, iso-C14) + Diphosphate  (cytosol)
   Genes: Aliivibrio_sp._A17_bc61__testmultiplegenomes.RAST.CDS.1734

118. Lysophospholipase L1 (2-acylglycerophosphoethanolamine, n-C12:0)
   1-Acyl-sn-glycero-3-phosphoethanolamine (n-C12:0) + Water => laurate + sn-Glycero-3-phosphoethanolamine + proton  (cytosol)
   Genes: (Aliivibrio_sp._A17_bc61__testmultiplegenomes.RAST.CDS.2782 or Aliivibrio_sp._A17_bc61__testmultiplegenomes.RAST.CDS.2832) or (Aliivibrio_sp._A17_bc61__testmultiplegenomes.RAST.CDS.2232 or Aliivibrio_sp._A17_bc61__testmultiplegenomes.RAST.CDS.756)

119. Glycerophosphodiester phosphodiesterase (Glycerophosphoethanolamine), EC 3.1.4.2, 3.1.4.46
   sn-Glycero-3-phosphoethanolamine + Water => Ethanolamine + Glycerol 3-phosphate + proton  (cytosol)
   Genes: Aliivibrio_sp._A17_bc61__testmultiplegenomes.RAST.CDS.3047

120. Lysophospholipase L1 (2-acylglycerophosphoethanolamine, n-C14:0)
   1-Acyl-sn-glycero-3-phosphoethanolamine (n-C14:0) + Water => sn-Glycero-3-phosphoethanolamine + proton + tetradecanoate (n-C14:0)  (cytosol)
   Genes: (Aliivibrio_sp._A17_bc61__testmultiplegenomes.RAST.CDS.2832 or Aliivibrio_sp._A17_bc61__testmultiplegenomes.RAST.CDS.2782) or (Aliivibrio_sp._A17_bc61__testmultiplegenomes.RAST.CDS.2232 or Aliivibrio_sp._A17_bc61__testmultiplegenomes.RAST.CDS.756)

121. Lysophospholipase L1 (2-acylglycerophosphoethanolamine, n-C14:1)
   1-Acyl-sn-glycero-3-phosphoethanolamine (n-C14:1) + Water => sn-Glycero-3-phosphoethanolamine + proton + tetradecenoate (n-C14:1)  (cytosol)
   Genes: (Aliivibrio_sp._A17_bc61__testmultiplegenomes.RAST.CDS.2832 or Aliivibrio_sp._A17_bc61__testmultiplegenomes.RAST.CDS.2782) or (Aliivibrio_sp._A17_bc61__testmultiplegenomes.RAST.CDS.756 or Aliivibrio_sp._A17_bc61__testmultiplegenomes.RAST.CDS.2232)

122. Lysophospholipase L1 (2-acylglycerophosphoethanolamine, n-C16:0)
   1-Acyl-sn-glycero-3-phosphoethanolamine (n-C16:0) + Water => sn-Glycero-3-phosphoethanolamine + proton + Hexadecanoate (n-C16:0)  (cytosol)
   Genes: (Aliivibrio_sp._A17_bc61__testmultiplegenomes.RAST.CDS.2832 or Aliivibrio_sp._A17_bc61__testmultiplegenomes.RAST.CDS.2782) or (Aliivibrio_sp._A17_bc61__testmultiplegenomes.RAST.CDS.2232 or Aliivibrio_sp._A17_bc61__testmultiplegenomes.RAST.CDS.756)

123. Lysophospholipase L1 (2-acylglycerophosphoethanolamine, n-C16:1)
   1-Acyl-sn-glycero-3-phosphoethanolamine (n-C16:1) + Water => sn-Glycero-3-phosphoethanolamine + proton + Hexadecenoate (n-C16:1)  (cytosol)
   Genes: (Aliivibrio_sp._A17_bc61__testmultiplegenomes.RAST.CDS.2782 or Aliivibrio_sp._A17_bc61__testmultiplegenomes.RAST.CDS.2832) or (Aliivibrio_sp._A17_bc61__testmultiplegenomes.RAST.CDS.756 or Aliivibrio_sp._A17_bc61__testmultiplegenomes.RAST.CDS.2232)

124. Lysophospholipase L1 (2-acylglycerophosphoglycerol, n-C12:0)
   1-Acyl-sn-glycero-3-phosphoglycerol (n-C12:0) + Water => laurate + Glycerophosphoglycerol + proton  (cytosol)
   Genes: (Aliivibrio_sp._A17_bc61__testmultiplegenomes.RAST.CDS.2832 or Aliivibrio_sp._A17_bc61__testmultiplegenomes.RAST.CDS.2782) or (Aliivibrio_sp._A17_bc61__testmultiplegenomes.RAST.CDS.756 or Aliivibrio_sp._A17_bc61__testmultiplegenomes.RAST.CDS.2232)

125. Glycerophosphodiester phosphodiesterase (Glycerophosphoglycerol), EC 3.1.4.46
   Glycerophosphoglycerol + Water => Glycerol 3-phosphate + Glycerol + proton  (cytosol)
   Genes: Aliivibrio_sp._A17_bc61__testmultiplegenomes.RAST.CDS.3047

126. Lysophospholipase L1 (2-acylglycerophosphoglycerol, n-C14:0)
   1-Acyl-sn-glycero-3-phosphoglycerol (n-C14:0) + Water => Glycerophosphoglycerol + proton + tetradecanoate (n-C14:0)  (cytosol)
   Genes: (Aliivibrio_sp._A17_bc61__testmultiplegenomes.RAST.CDS.2832 or Aliivibrio_sp._A17_bc61__testmultiplegenomes.RAST.CDS.2782) or (Aliivibrio_sp._A17_bc61__testmultiplegenomes.RAST.CDS.2232 or Aliivibrio_sp._A17_bc61__testmultiplegenomes.RAST.CDS.756)

127. Lysophospholipase L1 (2-acylglycerophosphoglycerol, n-C14:1)
   1-Acyl-sn-glycero-3-phosphoglycerol (n-C14:1) + Water => Glycerophosphoglycerol + proton + tetradecenoate (n-C14:1)  (cytosol)
   Genes: (Aliivibrio_sp._A17_bc61__testmultiplegenomes.RAST.CDS.2832 or Aliivibrio_sp._A17_bc61__testmultiplegenomes.RAST.CDS.2782) or (Aliivibrio_sp._A17_bc61__testmultiplegenomes.RAST.CDS.2232 or Aliivibrio_sp._A17_bc61__testmultiplegenomes.RAST.CDS.756)

128. Lysophospholipase L1 (2-acylglycerophosphoglycerol, n-C16:0)
   1-Acyl-sn-glycero-3-phosphoglycerol (n-C16:0) + Water => Glycerophosphoglycerol + proton + Hexadecanoate (n-C16:0)  (cytosol)
   Genes: (Aliivibrio_sp._A17_bc61__testmultiplegenomes.RAST.CDS.2782 or Aliivibrio_sp._A17_bc61__testmultiplegenomes.RAST.CDS.2832) or (Aliivibrio_sp._A17_bc61__testmultiplegenomes.RAST.CDS.756 or Aliivibrio_sp._A17_bc61__testmultiplegenomes.RAST.CDS.2232)

129. Lysophospholipase L1 (2-acylglycerophosphoglycerol, n-C16:1)
   1-Acyl-sn-glycero-3-phosphoglycerol (n-C16:1) + Water => Glycerophosphoglycerol + proton + Hexadecenoate (n-C16:1)  (cytosol)
   Genes: (Aliivibrio_sp._A17_bc61__testmultiplegenomes.RAST.CDS.2832 or Aliivibrio_sp._A17_bc61__testmultiplegenomes.RAST.CDS.2782) or (Aliivibrio_sp._A17_bc61__testmultiplegenomes.RAST.CDS.2232 or Aliivibrio_sp._A17_bc61__testmultiplegenomes.RAST.CDS.756)

130. Lysophospholipase L1 (2-acylglycerophosphoglycerol, n-C18:0)
   1-Acyl-sn-glycero-3-phosphoglycerol (n-C18:0) + Water => Glycerophosphoglycerol + proton + octadecanoate (n-C18:0)  (cytosol)
   Genes: (Aliivibrio_sp._A17_bc61__testmultiplegenomes.RAST.CDS.2782 or Aliivibrio_sp._A17_bc61__testmultiplegenomes.RAST.CDS.2832) or (Aliivibrio_sp._A17_bc61__testmultiplegenomes.RAST.CDS.756 or Aliivibrio_sp._A17_bc61__testmultiplegenomes.RAST.CDS.2232)

131. Lysophospholipase L1 (2-acylglycerophosphoglycerol, n-C18:1)
   1-Acyl-sn-glycero-3-phosphoglycerol (n-C18:1) + Water => Glycerophosphoglycerol + proton + octadecenoate (n-C18:1)  (cytosol)
   Genes: (Aliivibrio_sp._A17_bc61__testmultiplegenomes.RAST.CDS.2832 or Aliivibrio_sp._A17_bc61__testmultiplegenomes.RAST.CDS.2782) or (Aliivibrio_sp._A17_bc61__testmultiplegenomes.RAST.CDS.2232 or Aliivibrio_sp._A17_bc61__testmultiplegenomes.RAST.CDS.756)

132. Lysophospholipase L2 (2-acylglycerophosphotidate, n-C12:0), EC 3.1.1.5
   2-dodecanoyl-sn-glycerol 3-phosphate + Water => laurate + Glycerol 3-phosphate + 2 proton  (cytosol)
   Genes: (Aliivibrio_sp._A17_bc61__testmultiplegenomes.RAST.CDS.2782 or Aliivibrio_sp._A17_bc61__testmultiplegenomes.RAST.CDS.2832) or (Aliivibrio_sp._A17_bc61__testmultiplegenomes.RAST.CDS.2232 or Aliivibrio_sp._A17_bc61__testmultiplegenomes.RAST.CDS.756)

133. Lysophospholipase L2 (2-acylglycerophosphotidate, n-C14:0), EC 3.1.1.5
   2-tetradecanoyl-sn-glycerol 3-phosphate + Water => Glycerol 3-phosphate + 2 proton + tetradecanoate (n-C14:0)  (cytosol)
   Genes: (Aliivibrio_sp._A17_bc61__testmultiplegenomes.RAST.CDS.2782 or Aliivibrio_sp._A17_bc61__testmultiplegenomes.RAST.CDS.2832) or (Aliivibrio_sp._A17_bc61__testmultiplegenomes.RAST.CDS.756 or Aliivibrio_sp._A17_bc61__testmultiplegenomes.RAST.CDS.2232)

134. Lysophospholipase L2 (2-acylglycerophosphotidate, n-C14:1), EC 3.1.1.5
   2-tetradec-7-enoyl-sn-glycerol 3-phosphate + Water => Glycerol 3-phosphate + 2 proton + tetradecenoate (n-C14:1)  (cytosol)
   Genes: (Aliivibrio_sp._A17_bc61__testmultiplegenomes.RAST.CDS.2782 or Aliivibrio_sp._A17_bc61__testmultiplegenomes.RAST.CDS.2832) or (Aliivibrio_sp._A17_bc61__testmultiplegenomes.RAST.CDS.756 or Aliivibrio_sp._A17_bc61__testmultiplegenomes.RAST.CDS.2232)

135. Lysophospholipase L2 (2-acylglycerophosphotidate, n-C16:0), EC 3.1.1.5
   2-hexadecanoyl-sn-glycerol 3-phosphate + Water => Glycerol 3-phosphate + 2 proton + Hexadecanoate (n-C16:0)  (cytosol)
   Genes: (Aliivibrio_sp._A17_bc61__testmultiplegenomes.RAST.CDS.2782 or Aliivibrio_sp._A17_bc61__testmultiplegenomes.RAST.CDS.2832) or (Aliivibrio_sp._A17_bc61__testmultiplegenomes.RAST.CDS.2232 or Aliivibrio_sp._A17_bc61__testmultiplegenomes.RAST.CDS.756)

136. Lysophospholipase L2 (2-acylglycerophosphotidate, n-C16:1)
   2-hexadec-9-enoyl-sn-glycerol 3-phosphate + Water => Glycerol 3-phosphate + 2 proton + Hexadecenoate (n-C16:1)  (cytosol)
   Genes: (Aliivibrio_sp._A17_bc61__testmultiplegenomes.RAST.CDS.2782 or Aliivibrio_sp._A17_bc61__testmultiplegenomes.RAST.CDS.2832) or (Aliivibrio_sp._A17_bc61__testmultiplegenomes.RAST.CDS.756 or Aliivibrio_sp._A17_bc61__testmultiplegenomes.RAST.CDS.2232)

137. Lysophospholipase L2 (2-acylglycerophosphotidate, n-C18:1)
   2-octadec-11-enoyl-sn-glycerol 3-phosphate + Water => Glycerol 3-phosphate + 2 proton + octadecenoate (n-C18:1)  (cytosol)
   Genes: (Aliivibrio_sp._A17_bc61__testmultiplegenomes.RAST.CDS.2832 or Aliivibrio_sp._A17_bc61__testmultiplegenomes.RAST.CDS.2782) or (Aliivibrio_sp._A17_bc61__testmultiplegenomes.RAST.CDS.2232 or Aliivibrio_sp._A17_bc61__testmultiplegenomes.RAST.CDS.756)

138. Lysophospholipase L2 (2-acylglycerophosphoethanolamine, n-C12:0)
   2-Acyl-sn-glycero-3-phosphoethanolamine (n-C12:0) + Water => laurate + sn-Glycero-3-phosphoethanolamine + proton  (cytosol)
   Genes: (Aliivibrio_sp._A17_bc61__testmultiplegenomes.RAST.CDS.2832 or Aliivibrio_sp._A17_bc61__testmultiplegenomes.RAST.CDS.2782) or (Aliivibrio_sp._A17_bc61__testmultiplegenomes.RAST.CDS.756 or Aliivibrio_sp._A17_bc61__testmultiplegenomes.RAST.CDS.2232)

139. Lysophospholipase L2 (2-acylglycerophosphoethanolamine, n-C14:0)
   2-Acyl-sn-glycero-3-phosphoethanolamine (n-C14:0) + Water => sn-Glycero-3-phosphoethanolamine + proton + tetradecanoate (n-C14:0)  (cytosol)
   Genes: (Aliivibrio_sp._A17_bc61__testmultiplegenomes.RAST.CDS.2832 or Aliivibrio_sp._A17_bc61__testmultiplegenomes.RAST.CDS.2782) or (Aliivibrio_sp._A17_bc61__testmultiplegenomes.RAST.CDS.756 or Aliivibrio_sp._A17_bc61__testmultiplegenomes.RAST.CDS.2232)

140. Lysophospholipase L2 (2-acylglycerophosphoethanolamine, n-C14:1)
   2-Acyl-sn-glycero-3-phosphoethanolamine (n-C14:1) + Water => sn-Glycero-3-phosphoethanolamine + proton + tetradecenoate (n-C14:1)  (cytosol)
   Genes: (Aliivibrio_sp._A17_bc61__testmultiplegenomes.RAST.CDS.2782 or Aliivibrio_sp._A17_bc61__testmultiplegenomes.RAST.CDS.2832) or (Aliivibrio_sp._A17_bc61__testmultiplegenomes.RAST.CDS.756 or Aliivibrio_sp._A17_bc61__testmultiplegenomes.RAST.CDS.2232)

141. Lysophospholipase L2 (2-acylglycerophosphoethanolamine, n-C16:0), EC 3.1.1.5
   2-Acyl-sn-glycero-3-phosphoethanolamine (n-C16:0) + Water => sn-Glycero-3-phosphoethanolamine + proton + Hexadecanoate (n-C16:0)  (cytosol)
   Genes: (Aliivibrio_sp._A17_bc61__testmultiplegenomes.RAST.CDS.2832 or Aliivibrio_sp._A17_bc61__testmultiplegenomes.RAST.CDS.2782) or (Aliivibrio_sp._A17_bc61__testmultiplegenomes.RAST.CDS.756 or Aliivibrio_sp._A17_bc61__testmultiplegenomes.RAST.CDS.2232)

142. Lysophospholipase L2 (2-acylglycerophosphoethanolamine, n-C16:1)
   2-Acyl-sn-glycero-3-phosphoethanolamine (n-C16:1) + Water => sn-Glycero-3-phosphoethanolamine + proton + Hexadecenoate (n-C16:1)  (cytosol)
   Genes: (Aliivibrio_sp._A17_bc61__testmultiplegenomes.RAST.CDS.2782 or Aliivibrio_sp._A17_bc61__testmultiplegenomes.RAST.CDS.2832) or (Aliivibrio_sp._A17_bc61__testmultiplegenomes.RAST.CDS.756 or Aliivibrio_sp._A17_bc61__testmultiplegenomes.RAST.CDS.2232)

143. Lysophospholipase L2 (2-acylglycerophosphoethanolamine, n-C18:0), EC 3.1.1.5
   2-Acyl-sn-glycero-3-phosphoethanolamine (n-C18:0) + Water => sn-Glycero-3-phosphoethanolamine + proton + octadecanoate (n-C18:0)  (cytosol)
   Genes: (Aliivibrio_sp._A17_bc61__testmultiplegenomes.RAST.CDS.2832 or Aliivibrio_sp._A17_bc61__testmultiplegenomes.RAST.CDS.2782) or (Aliivibrio_sp._A17_bc61__testmultiplegenomes.RAST.CDS.2232 or Aliivibrio_sp._A17_bc61__testmultiplegenomes.RAST.CDS.756)

144. Lysophospholipase L2 (2-acylglycerophosphoethanolamine, n-C18:1)
   2-Acyl-sn-glycero-3-phosphoethanolamine (n-C18:1) + Water => sn-Glycero-3-phosphoethanolamine + proton + octadecenoate (n-C18:1)  (cytosol)
   Genes: (Aliivibrio_sp._A17_bc61__testmultiplegenomes.RAST.CDS.2782 or Aliivibrio_sp._A17_bc61__testmultiplegenomes.RAST.CDS.2832) or (Aliivibrio_sp._A17_bc61__testmultiplegenomes.RAST.CDS.2232 or Aliivibrio_sp._A17_bc61__testmultiplegenomes.RAST.CDS.756)

145. Lysophospholipase L2 (2-acylglycerophosphoglycerol, n-C12:0)
   2-Acyl-sn-glycero-3-phosphoglycerol (n-C12:0) + Water => laurate + Glycerophosphoglycerol + proton  (cytosol)
   Genes: (Aliivibrio_sp._A17_bc61__testmultiplegenomes.RAST.CDS.2782 or Aliivibrio_sp._A17_bc61__testmultiplegenomes.RAST.CDS.2832) or (Aliivibrio_sp._A17_bc61__testmultiplegenomes.RAST.CDS.2232 or Aliivibrio_sp._A17_bc61__testmultiplegenomes.RAST.CDS.756)

146. Lysophospholipase L2 (2-acylglycerophosphoglycerol, n-C14:0)
   2-Acyl-sn-glycero-3-phosphoglycerol (n-C14:0) + Water => Glycerophosphoglycerol + proton + tetradecanoate (n-C14:0)  (cytosol)
   Genes: (Aliivibrio_sp._A17_bc61__testmultiplegenomes.RAST.CDS.2832 or Aliivibrio_sp._A17_bc61__testmultiplegenomes.RAST.CDS.2782) or (Aliivibrio_sp._A17_bc61__testmultiplegenomes.RAST.CDS.2232 or Aliivibrio_sp._A17_bc61__testmultiplegenomes.RAST.CDS.756)

147. Lysophospholipase L2 (2-acylglycerophosphoglycerol, n-C14:1)
   2-Acyl-sn-glycero-3-phosphoglycerol (n-C14:1) + Water => Glycerophosphoglycerol + proton + tetradecenoate (n-C14:1)  (cytosol)
   Genes: (Aliivibrio_sp._A17_bc61__testmultiplegenomes.RAST.CDS.2832 or Aliivibrio_sp._A17_bc61__testmultiplegenomes.RAST.CDS.2782) or (Aliivibrio_sp._A17_bc61__testmultiplegenomes.RAST.CDS.756 or Aliivibrio_sp._A17_bc61__testmultiplegenomes.RAST.CDS.2232)

148. Lysophospholipase L2 (2-acylglycerophosphoglycerol, n-C16:0)
   2-Acyl-sn-glycero-3-phosphoglycerol (n-C16:0) + Water => Glycerophosphoglycerol + proton + Hexadecanoate (n-C16:0)  (cytosol)
   Genes: (Aliivibrio_sp._A17_bc61__testmultiplegenomes.RAST.CDS.2832 or Aliivibrio_sp._A17_bc61__testmultiplegenomes.RAST.CDS.2782) or (Aliivibrio_sp._A17_bc61__testmultiplegenomes.RAST.CDS.2232 or Aliivibrio_sp._A17_bc61__testmultiplegenomes.RAST.CDS.756)

149. Lysophospholipase L2 (2-acylglycerophosphoglycerol, n-C16:1)
   2-Acyl-sn-glycero-3-phosphoglycerol (n-C16:1) + Water => Glycerophosphoglycerol + proton + Hexadecenoate (n-C16:1)  (cytosol)
   Genes: (Aliivibrio_sp._A17_bc61__testmultiplegenomes.RAST.CDS.2782 or Aliivibrio_sp._A17_bc61__testmultiplegenomes.RAST.CDS.2832) or (Aliivibrio_sp._A17_bc61__testmultiplegenomes.RAST.CDS.756 or Aliivibrio_sp._A17_bc61__testmultiplegenomes.RAST.CDS.2232)

150. Lysophospholipase L2 (2-acylglycerophosphoglycerol, n-C18:0)
   2-Acyl-sn-glycero-3-phosphoglycerol (n-C18:0) + Water => Glycerophosphoglycerol + proton + octadecanoate (n-C18:0)  (cytosol)
   Genes: (Aliivibrio_sp._A17_bc61__testmultiplegenomes.RAST.CDS.2832 or Aliivibrio_sp._A17_bc61__testmultiplegenomes.RAST.CDS.2782) or (Aliivibrio_sp._A17_bc61__testmultiplegenomes.RAST.CDS.2232 or Aliivibrio_sp._A17_bc61__testmultiplegenomes.RAST.CDS.756)

151. Lysophospholipase L2 (2-acylglycerophosphoglycerol, n-C18:1)
   2-Acyl-sn-glycero-3-phosphoglycerol (n-C18:1) + Water => Glycerophosphoglycerol + proton + octadecenoate (n-C18:1)  (cytosol)
   Genes: (Aliivibrio_sp._A17_bc61__testmultiplegenomes.RAST.CDS.2782 or Aliivibrio_sp._A17_bc61__testmultiplegenomes.RAST.CDS.2832) or (Aliivibrio_sp._A17_bc61__testmultiplegenomes.RAST.CDS.2232 or Aliivibrio_sp._A17_bc61__testmultiplegenomes.RAST.CDS.756)

152. Malonyl-ACP synthase
   Acetoacetyl-ACP + Carbon dioxide + Coenzyme A => Acetyl-CoA + proton + Malonyl-[acyl-carrier protein]  (cytosol)
   Genes: Aliivibrio_sp._A17_bc61__testmultiplegenomes.RAST.CDS.1505